Organism: Homo sapiens
Category: Metabolite Pathway / Metabolic

## Reactions and transport
1. NADH + Dihydroxyacetone phosphate + Hydrogen Ion => NAD + Glycerol 3-phosphate; catalyst: Glycerol-3-phosphate dehydrogenase [NAD(+)], cytoplasmic (GPD1)
2. Osbondoyl-CoA + Glycerol 3-phosphate => Coenzyme A + LPA(22:5(4Z,7Z,10Z,13Z,16Z)/0:0); catalyst: Glycerol-3-phosphate acyltransferase 1, mitochondrial (GPAM)
3. Gondoyl-CoA + LPA(22:5(4Z,7Z,10Z,13Z,16Z)/0:0) => Coenzyme A + PA(22:5(4Z,7Z,10Z,13Z,16Z)/20:1(11Z)); catalyst: 1-acyl-sn-glycerol-3-phosphate acyltransferase alpha (AGPAT1)
4. Water + PA(22:5(4Z,7Z,10Z,13Z,16Z)/20:1(11Z)) => Phosphate + DG(22:5(4Z,7Z,10Z,13Z,16Z)/20:1(11Z)/0:0); catalyst: Phosphatidate phosphatase LPIN1 (LPIN1)
5. Eicosatetraenoyl-CoA + DG(22:5(4Z,7Z,10Z,13Z,16Z)/20:1(11Z)/0:0) => Coenzyme A + TG(22:5(4Z,7Z,10Z,13Z,16Z)/20:1(11Z)/20:4(8Z,11Z,14Z,17Z)); catalyst: Diacylglycerol O-acyltransferase 1 (DGAT1)

## Linked pathways
Glycolysis via Dihydroxyacetone phosphate

## Proteins
Glycerol-3-phosphate acyltransferase 1, mitochondrial (GPAM, Q9HCL2); Glycerol-3-phosphate dehydrogenase [NAD(+)], cytoplasmic (GPD1, P21695); 1-acyl-sn-glycerol-3-phosphate acyltransferase alpha (AGPAT1, Q99943); Diacylglycerol O-acyltransferase 1 (DGAT1, O75907); Phosphatidate phosphatase LPIN1 (LPIN1, Q14693)

## Metabolites
Coenzyme A; DG(22:5(4Z,7Z,10Z,13Z,16Z)/20:1(11Z)/0:0); Dihydroxyacetone phosphate; Eicosatetraenoyl-CoA; Glycerol 3-phosphate; Gondoyl-CoA; Hydrogen Ion; LPA(22:5(4Z,7Z,10Z,13Z,16Z)/0:0); NAD; NADH; Osbondoyl-CoA; PA(22:5(4Z,7Z,10Z,13Z,16Z)/20:1(11Z)); Phosphate; TG(22:5(4Z,7Z,10Z,13Z,16Z)/20:1(11Z)/20:4(8Z,11Z,14Z,17Z)); Water

## Summary
A triglyceride (TG, triacylglycerol, TAG, or triacylglyceride) is an ester derived from glycerol and three fatty acids. Triglycerides are the main constituents of body fat in humans and other animals, as well as vegetable fat. They are also present in the blood to enable the bidirectional transference of adipose fat and blood glucose from the liver, and are a major component of human skin oils. (Wikipedia) De novo biosynthesis of triglycerides is also known as the phosphatidic acid pathway, and it is mainly associated with the liver and adipose tissue. All membrane-localized enzymes are coloured dark green in the image. First, dihydroxyacetone phosphate (or glycerone phosphate) from glycolysis is used by the cytosolic enzyme glycerol-3-phosphate dehydrogenase [NAD(+)] to synthesize sn-glycerol 3-phosphate. Second, the mitochondrial outer membrane enzyme glycerol-3-phosphate acyltransferase esterifies an acyl-group to the sn-1 position of sn-glycerol 3-phosphate to form 1-acyl-sn-glycerol 3-phosphate (lysophosphatidic acid or LPA). The next three steps are localized to the endoplasmic reticulum membrane. The enzyme 1-acyl-sn-glycerol-3-phosphate acyltransferase converts LPA into phosphatidic acid (1,2-diacyl-sn-glycerol 3-phosphate) by esterifying an acyl-group to the sn-2 position of the glycerol backbone. Next, magnesium-dependent phosphatidate phosphatase catalyzes the conversion of phosphatidic acid into diacylglycerol. Last, the enzyme diacylglycerol O-acyltransferase synthesizes triacylglycerol from diacylglycerol and a fatty acyl-CoA.

## References
PMID 18238778, PMID 21873652, PMID 16214399, PMID 8944226, PMID 24549054, PMID 7772607, PMID 14702039, PMID 17974005

Pathway: De Novo Triacylglycerol Biosynthesis TG(22:5(4Z,7Z,10Z,13Z,16Z)/20:1(11Z)/20:4(8Z,11Z,14Z,17Z)) (SMP0025516, PW026391)